One subsystem of metaCycRxns (SysBioChalmers/RAVEN), a genome-scale metabolic model of an organism or community that the file does not name: 3 reactions.

- 2-Oxoglutarate + Dihydroanhydropodorhizol + O2 → CO2 + Deoxypodophyllotoxin + Succinate + H2O. RXN-16344 (EC 1.14.20.8), no gene assigned.
- Deoxypodophyllotoxin + O2 + 2 Red-NADPH-Hemoprotein-Reductases → 4'-Demethyldeoxypodophyllotoxin + Methanol + 2 Flavin + H2O. RXN-17349, no gene assigned.
- 4'-Demethyldeoxypodophyllotoxin + O2 + Red-NADPH-Hemoprotein-Reductases → (-)-4'-demethyl-epipodophyllotoxin + Flavin + H2O. RXN-17350 (EC 1.14.14.132), no gene assigned.

Subsystem: (-)-4'-demethyl-epipodophyllotoxin biosynthesis